Glycerolipid metabolism in an organism or community that the file does not name
Subsystem of GCF_016458805.1 (allons42/eBiota), a genome-scale metabolic model of an organism or community that the file does not name. It holds 3 reactions and 5 genes.
The model file names no subsystems; reactions are grouped by the subsystem or pathway that their identifiers have in BiGG, VMH, KEGG or MetaCyc, so a group may be only a fragment of its pathway.

1. Alcohol dehydrogenase  glycerol  NADP, EC 1.1.1.72
   D-Glyceraldehyde + H+ + NADPH -> Glycerol + NADP+  (cytosol)
   Genes: WP_124825781.1

2. Dihydroxyacetone kinase, EC 2.7.1.29
   ATP + Dihydroxyacetone -> ADP + Dihydroxyacetone phosphate + H+  (cytosol)
   Genes: WP_124827465.1

3. D-Glyceraldehyde dehydrogenase, EC 1.2.1.3
   D-Glyceraldehyde + H2O + NAD+ -> (R)-Glycerate + 2 H+ + NADH  (cytosol)
   Genes: WP_124828586.1 or WP_124828822.1 or WP_124830959.1